Lactobacillus agilis strain UMNLA5 (Tjmoutinho/Lactobacillus): Carbon fixation in photosynthetic organisms
Organism: Ligilactobacillus agilis
4 reactions and 4 genes.
The model file names no subsystems; reactions are grouped by the subsystem or pathway that their identifiers have in BiGG, VMH, KEGG or MetaCyc, so a group may be only a fragment of its pathway.

1. Sedoheptulose 1,7-bisphosphate D-glyceraldehyde-3-phosphate-lyase (rxn01334_c), EC 4.1.2.-, 4.1.2.13
   Sedoheptulose 1,7-bisphosphate <-> Glycerone-phosphate + D-Erythrose4-phosphate  (cytosol)
   Genes: 1601_._10_._peg_._1162

2. D-Fructose 6-phosphate:D-glyceraldehyde-3-phosphate glycolaldehyde transferase (rxn00785_c), EC 2.2.1.1
   D-fructose-6-phosphate + Glyceraldehyde3-phosphate <-> D-Xylulose5-phosphate + D-Erythrose4-phosphate  (cytosol)
   Genes: 1601_._10_._peg_._1626

3. Sedoheptulose 1,7-bisphosphate 1-phosphohydrolase (rxn01345_c), EC 3.1.3.11, 3.1.3.37
   H2O + Sedoheptulose 1,7-bisphosphate -> Phosphate + Sedoheptulose7-phosphate  (cytosol)
   Genes: 1601_._10_._peg_._1882

4. D-fructose-6-phosphate D-erythrose-4-phosphate-lyase (adding phosphate; acetyl-phosphate-forming) (rxn00548_c), EC 4.1.2.22
   Phosphate + D-fructose-6-phosphate -> H2O + Acetylphosphate + D-Erythrose4-phosphate  (cytosol)
   Genes: 1601_._10_._peg_._1347